One subsystem of iHN637_Fructose (FrekMown/chemocobra), a genome-scale metabolic model of an organism or community that the file does not name: 19 reactions and 21 genes.
The model file names no subsystems; reactions are grouped by the subsystem or pathway that their identifiers have in BiGG, VMH, KEGG or MetaCyc, so a group may be only a fragment of its pathway.

reaction | equation | compartment | EC | gene rule | PMID
3-deoxy-D-arabino-heptulosonate 7-phosphate synthetase | D-Erythrose 4-phosphate + H2O + Phosphoenolpyruvate => 2-Dehydro-3-deoxy-D-arabino-heptonate 7-phosphate + Phosphate | cytosol | 2.5.1.54 | CLJU_RS07240 or CLJU_RS14395 | -
3-dehydroquinate synthase | 2-Dehydro-3-deoxy-D-arabino-heptonate 7-phosphate => 3-Dehydroquinate + Phosphate | cytosol | 4.2.3.4 | CLJU_RS14385 | -
3-dehydroquinate dehydratase, irreversible | 3-Dehydroquinate <=> 3-Dehydroshikimate + H2O | cytosol | 4.2.1.10 | CLJU_RS14190 | -
Shikimate dehydrogenase | 3-Dehydroshikimate + H+ + NADPH <=> NADP+ + Shikimate | cytosol | 1.1.1.25, 1.1.1.282 | CLJU_RS14185 or CLJU_RS14365 | -
Shikimate kinase | ATP + Shikimate => ADP + H+ + Shikimate 5-phosphate | cytosol | 2.7.1.71 | CLJU_RS14360 | -
3-phosphoshikimate 1-carboxyvinyltransferase | Phosphoenolpyruvate + Shikimate 5-phosphate <=> 5-O-(1-Carboxyvinyl)-3-phosphoshikimate + Phosphate | cytosol | 2.5.1.19 | CLJU_RS14380 | -
Chorismate synthase | 5-O-(1-Carboxyvinyl)-3-phosphoshikimate => Chorismate + Phosphate | cytosol | 4.2.3.5 | CLJU_RS14375 | -
Anthranilate synthase | Chorismate + L-Glutamine => Anthranilate + L-Glutamate + H+ + Pyruvate | cytosol | 4.1.3.27 | CLJU_RS07875 and CLJU_RS07880 | -
Anthranilate phosphoribosyltransferase | Anthranilate + 5-Phospho-alpha-D-ribose 1-diphosphate => Diphosphate + N-(5-Phospho-D-ribosyl)anthranilate | cytosol | 2.4.2.18 | trpD | -
Phosphoribosylanthranilate isomerase (irreversible) | N-(5-Phospho-D-ribosyl)anthranilate <=> 1-(2-Carboxyphenylamino)-1-deoxy-D-ribulose 5-phosphate | cytosol | 5.3.1.24 | CLJU_RS07895 | -
Indole-3-glycerol-phosphate synthase | 1-(2-Carboxyphenylamino)-1-deoxy-D-ribulose 5-phosphate + H+ => C'-(3-Indolyl)-glycerol 3-phosphate + CO2 + H2O | cytosol | 4.1.1.48 | CLJU_RS07890 | -
Tryptophan synthase (indoleglycerol phosphate) | C'-(3-Indolyl)-glycerol 3-phosphate + L-Serine => Glyceraldehyde 3-phosphate + H2O + L-Tryptophan | cytosol | 4.2.1.20 | CLJU_RS07905 and CLJU_RS07900 | -
Tryptophan synthase (indoleglycerol phosphate) | C'-(3-Indolyl)-glycerol 3-phosphate => Glyceraldehyde 3-phosphate + Indole | cytosol | 4.1.2.8, 4.2.1.20 | CLJU_RS07905 | -
Tryptophan synthase (indole) | Indole + L-Serine => H2O + L-Tryptophan | cytosol | 4.2.1.122, 4.2.1.20 | CLJU_RS07900 | -
Phenylalanine transaminase | 2-Oxoglutarate + L-Phenylalanine <=> L-Glutamate + Phenylpyruvate | cytosol | 2.6.1.1, 2.6.1.5, 2.6.1.57 | CLJU_RS06550 or CLJU_RS02275 | -
Tyrosine transaminase | 2-Oxoglutarate + L-Tyrosine <=> 3-(4-Hydroxyphenyl)pyruvate + L-Glutamate | cytosol | 2.6.1.1, 2.6.1.5, 2.6.1.57 | CLJU_RS06550 or CLJU_RS02275 | -
Chorismate mutase | Chorismate => Prephenate | cytosol | 5.4.99.5 | CLJU_RS14395 or CLJU_RS14370 | -
Prephenate dehydrogenase | NAD+ + Prephenate => 3-(4-Hydroxyphenyl)pyruvate + CO2 + NADH | cytosol | 1.3.1.12 | CLJU_RS14390 | -
Prephenate dehydratase | H+ + Prephenate => CO2 + H2O + Phenylpyruvate | cytosol | 4.2.1.51, 4.2.1.91 | CLJU_RS14370 or CLJU_RS12565 | -

Subsystem: Tyrosine, Tryptophan, and Phenylalanine Metabolism